Metabolic pathways - Kangiella geojedonensis (part 4 of 6)
KEGG pathway kge01100
Organism: Kangiella geojedonensis (Prokaryotes > Bacteria > other Gammaproteobacteria > Kangiella)
Projected from a reference pathway through KEGG orthologs, so not all of it need apply to this organism.

Thiamine biosynthesis, prokaryotes, AIR (+ DXP/tyrosine) => TMP/TPP (module M00127, partly present):
4. 1-Deoxy-D-xylulose 5-phosphate + Iminoglycine + Thiocarboxy-[sulfur-carrier protein] <=> 2-[(2R,5Z)-2-Carboxy-4-methylthiazol-5(2H)-ylidene]ethyl phosphate. 1-Deoxy-D-xylulose 5-phosphate + Iminoglycine + Thiocarboxy-[sulfur-carrier protein] <=> 2-[(2R,5Z)-2-Carboxy-4-methylthiazol-5(2H)-ylidene]ethyl phosphate + Sulfur-carrier protein + 2 H2O (R10247, EC 2.8.1.10). Catalysed by thiazole synthase: TQ33_0039.
5. 2-[(2R,5Z)-2-Carboxy-4-methylthiazol-5(2H)-ylidene]ethyl phosphate <=> 2-(2-Carboxy-4-methylthiazol-5-yl)ethyl phosphate. Reaction R09977. No gene is listed for this step.
6. New starting compound: Aminoimidazole ribotide <=> 4-Amino-2-methyl-5-(phosphooxymethyl)pyrimidine. Aminoimidazole ribotide + S-Adenosyl-L-methionine <=> 4-Amino-2-methyl-5-(phosphooxymethyl)pyrimidine + 5'-Deoxyadenosine + L-Methionine + Formate + CO (R03472, EC 4.1.99.17). Catalysed by phosphomethylpyrimidine synthase: TQ33_0036.
7. 4-Amino-2-methyl-5-(phosphooxymethyl)pyrimidine <=> 4-Amino-5-hydroxymethyl-2-methylpyrimidine diphosphate. ATP + 4-Amino-2-methyl-5-(phosphooxymethyl)pyrimidine <=> ADP + 4-Amino-5-hydroxymethyl-2-methylpyrimidine diphosphate (R04509, EC 2.7.4.7). Catalysed by hydroxymethylpyrimidine kinase / phosphomethylpyrimidine kinase / thiamine-phosphate diphosphorylase: TQ33_0040.
8. 4-Amino-5-hydroxymethyl-2-methylpyrimidine diphosphate + 2-(2-Carboxy-4-methylthiazol-5-yl)ethyl phosphate <=> Thiamin monophosphate. 4-Amino-5-hydroxymethyl-2-methylpyrimidine diphosphate + 2-(2-Carboxy-4-methylthiazol-5-yl)ethyl phosphate <=> Thiamin monophosphate + Diphosphate + CO2 (R10712, EC 2.5.1.3). Catalysed by hydroxymethylpyrimidine kinase / phosphomethylpyrimidine kinase / thiamine-phosphate diphosphorylase: TQ33_0040.
9. Thiamin monophosphate <=> Thiamin diphosphate. ATP + Thiamin monophosphate <=> ADP + Thiamin diphosphate (R00617, EC 2.7.4.16). Catalysed by thiamine-monophosphate kinase: TQ33_1887.

Tyrosine degradation, tyrosine => homogentisate (module M00044, partly present):
1. L-Tyrosine <=> 3-(4-Hydroxyphenyl)pyruvate. L-Tyrosine + 2-Oxoglutarate <=> 3-(4-Hydroxyphenyl)pyruvate + L-Glutamate (R00734, EC 2.6.1.1, 2.6.1.9). Catalysed by aspartate aminotransferase: TQ33_1413; histidinol-phosphate aminotransferase: TQ33_1429, TQ33_1467.
2. 3-(4-Hydroxyphenyl)pyruvate <=> Homogentisate. 3-(4-Hydroxyphenyl)pyruvate + Oxygen <=> Homogentisate + CO2 (R02521, EC 1.13.11.27). Catalysed by 4-hydroxyphenylpyruvate dioxygenase: TQ33_0928.
3. Homogentisate <=> 4-Maleylacetoacetate. Homogentisate + Oxygen <=> 4-Maleylacetoacetate (R02519, EC 1.13.11.5). Catalysed by homogentisate 1,2-dioxygenase: TQ33_0929.
4. 4-Maleylacetoacetate <=> 4-Fumarylacetoacetate (R03181, EC 5.2.1.2). Catalysed by maleylacetoacetate isomerase: TQ33_0931.
5. 4-Fumarylacetoacetate <=> Acetoacetate + Fumarate. Acetoacetate + Fumarate <=> 4-Fumarylacetoacetate + H2O (R01364, EC 3.7.1.2). Catalysed by fumarylacetoacetate (FAA) hydrolase: TQ33_0930.

Pyridoxal phosphate biosynthesis, erythrose-4P => pyridoxal-P (module M00124, partly present):
1. D-Erythrose 4-phosphate <=> 4-Phospho-D-erythronate. Reaction R01825. No gene is listed for this step.
2. 4-Phospho-D-erythronate <=> 2-Oxo-3-hydroxy-4-phosphobutanoate. 4-Phospho-D-erythronate + NAD+ <=> 2-Oxo-3-hydroxy-4-phosphobutanoate + NADH + H+ (R04210, EC 1.1.1.290). Catalysed by erythronate-4-phosphate dehydrogenase: TQ33_0790.
3. 2-Oxo-3-hydroxy-4-phosphobutanoate <=> O-Phospho-4-hydroxy-L-threonine. O-Phospho-4-hydroxy-L-threonine + 2-Oxoglutarate <=> 2-Oxo-3-hydroxy-4-phosphobutanoate + L-Glutamate (R05085, EC 2.6.1.52). Catalysed by phosphoserine aminotransferase: TQ33_1431.
4. O-Phospho-4-hydroxy-L-threonine <=> 2-Amino-3-oxo-4-phosphonooxybutyrate. O-Phospho-4-hydroxy-L-threonine + NAD+ <=> 2-Amino-3-oxo-4-phosphonooxybutyrate + NADH + H+ (R05681, EC 1.1.1.262). Catalysed by 4-hydroxythreonine-4-phosphate dehydrogenase: TQ33_0380.
5. 2-Amino-3-oxo-4-phosphonooxybutyrate <=> 3-Amino-2-oxopropyl phosphate. 2-Amino-3-oxo-4-phosphonooxybutyrate <=> 3-Amino-2-oxopropyl phosphate + CO2 (R07406, EC 1.1.1.262). Catalysed by 4-hydroxythreonine-4-phosphate dehydrogenase: TQ33_0380.
6. 3-Amino-2-oxopropyl phosphate <=> Pyridoxine phosphate. 3-Amino-2-oxopropyl phosphate + 1-Deoxy-D-xylulose 5-phosphate <=> Pyridoxine phosphate + Orthophosphate + 2 H2O (R05838, EC 2.6.99.2). Catalysed by pyridoxine 5-phosphate synthase: TQ33_1623.
7. Pyridoxine phosphate <=> Pyridoxal phosphate. Reaction R00278. No gene is listed for this step.

Pyrimidine deoxyribonucleotide biosynthesis, UDP => dTTP (module M00938, partly present):
1. UDP <=> dUDP. Reaction R02018 (TQ33_0704, TQ33_0703), as in step 7 of module M00053.
2. dUDP <=> dUTP. Reaction R02331 (TQ33_1528), as in step 8 of module M00053.
3. dUTP <=> dUMP. Reaction R02100. No gene is listed for this step.
4. dUMP <=> dTMP. dUMP + 5,10-Methylenetetrahydrofolate <=> Dihydrofolate + dTMP (R02101, EC 2.1.1.45). Catalysed by thymidylate synthase: TQ33_0142.
5. dTMP <=> dTDP. ATP + dTMP <=> ADP + dTDP (R02094, EC 2.7.4.9). Catalysed by dTMP kinase: TQ33_1053.
6. dTDP <=> dTTP. ATP + dTDP <=> ADP + dTTP (R02093, EC 2.7.4.6). Catalysed by nucleoside-diphosphate kinase: TQ33_1528.

ADP-LDmanHep biosynthesis, sedoheptulose-7P => ADP-LDmanHep (module M00064, partly present):
1. Sedoheptulose 7-phosphate <=> D-glycero-beta-D-manno-Heptose 7-phosphate (R05645, EC 5.3.1.28). Catalysed by D-sedoheptulose 7-phosphate isomerase: TQ33_1716.
2. D-glycero-beta-D-manno-Heptose 7-phosphate <=> D-glycero-beta-D-manno-Heptose 1,7-bisphosphate. ATP + D-glycero-beta-D-manno-Heptose 7-phosphate <=> ADP + D-glycero-beta-D-manno-Heptose 1,7-bisphosphate (R05646, EC 2.7.1.167). Catalysed by D-beta-D-heptose 7-phosphate kinase / D-beta-D-heptose 1-phosphate adenosyltransferase: TQ33_1831.
3. D-glycero-beta-D-manno-Heptose 1,7-bisphosphate <=> D-glycero-beta-D-manno-Heptose 1-phosphate. D-glycero-beta-D-manno-Heptose 1,7-bisphosphate + H2O <=> D-glycero-beta-D-manno-Heptose 1-phosphate + Orthophosphate (R05647, EC 3.1.3.82). Catalysed by D-glycero-D-manno-heptose 1,7-bisphosphate phosphatase: TQ33_2179.
4. D-glycero-beta-D-manno-Heptose 1-phosphate <=> ADP-D-glycero-beta-D-manno-heptose. ATP + D-glycero-beta-D-manno-Heptose 1-phosphate <=> Diphosphate + ADP-D-glycero-beta-D-manno-heptose (R05644, EC 2.7.7.70). Catalysed by D-beta-D-heptose 7-phosphate kinase / D-beta-D-heptose 1-phosphate adenosyltransferase: TQ33_1831.
5. ADP-D-glycero-beta-D-manno-heptose <=> ADP-L-glycero-beta-D-manno-heptose. Reaction R05176. No gene is listed for this step.

Fatty acid biosynthesis, initiation (module M00082, partly present):
1. Acetyl-CoA <=> Malonyl-CoA. ATP + Acetyl-CoA + HCO3- <=> ADP + Orthophosphate + Malonyl-CoA (R00742, EC 6.4.1.2). Catalysed by acetyl-CoA carboxylase, biotin carboxylase subunit: TQ33_2099; acetyl-CoA carboxylase carboxyl transferase subunit beta: TQ33_0966; acetyl-CoA carboxylase biotin carboxyl carrier protein: TQ33_2098.
2. Malonyl-CoA <=> Malonyl-[acyl-carrier protein]. Malonyl-CoA + Acyl-carrier protein <=> CoA + Malonyl-[acyl-carrier protein] (R01626, EC 2.3.1.39). Catalysed by [acyl-carrier-protein] S-malonyltransferase: TQ33_1047.
3. From the substrate of step 1: Acetyl-CoA <=> Acetyl-[acyl-carrier protein]. Reaction R01624. No gene is listed for this step.
4. Acetyl-[acyl-carrier protein] + Malonyl-[acyl-carrier protein] <=> Acetoacetyl-[acp]. Reaction R04355 (TQ33_1644, TQ33_2226, TQ33_1050, TQ33_2229), as in step 1 of module M00083.
Alternative to steps 3-4: Acetyl-CoA + Malonyl-[acyl-carrier protein] <=> Acetoacetyl-[acp]. Acetyl-CoA + Malonyl-[acyl-carrier protein] <=> Acetoacetyl-[acp] + CoA + CO2 (R10707, EC 2.3.1.180). Catalysed by 3-oxoacyl-[acyl-carrier-protein] synthase III: TQ33_1046.

Arginine succinyltransferase pathway, arginine => glutamate (module M00879, partly present):
1. L-Arginine <=> N2-Succinyl-L-arginine. Succinyl-CoA + L-Arginine <=> CoA + N2-Succinyl-L-arginine (R00832, EC 2.3.1.109). Catalysed by arginine N-succinyltransferase: TQ33_0636.
2. N2-Succinyl-L-arginine <=> N2-Succinyl-L-ornithine. N2-Succinyl-L-arginine + 2 H2O <=> N2-Succinyl-L-ornithine + CO2 + 2 Ammonia (R04189, EC 3.5.3.23). Catalysed by succinylarginine dihydrolase: TQ33_0634.
3. N2-Succinyl-L-ornithine <=> N-Succinyl-L-glutamate 5-semialdehyde. Reaction R04217. No gene is listed for this step.
4. N-Succinyl-L-glutamate 5-semialdehyde <=> N-Succinyl-L-glutamate. N-Succinyl-L-glutamate 5-semialdehyde + NAD+ + H2O <=> N-Succinyl-L-glutamate + NADH + H+ (R05049, EC 1.2.1.71). Catalysed by succinylglutamic semialdehyde dehydrogenase: TQ33_0635.
5. N-Succinyl-L-glutamate <=> L-Glutamate. N-Succinyl-L-glutamate + H2O <=> L-Glutamate + Succinate (R00411, EC 3.5.1.96). Catalysed by succinylglutamate desuccinylase: TQ33_1148.

Adenine ribonucleotide degradation, AMP => Urate (module M00958, partly present):
1. AMP <=> IMP. Reaction R00181. No gene is listed for this step.
2. IMP <=> Inosine. IMP + H2O <=> Inosine + Orthophosphate (R01126, EC 3.1.3.5, 3.1.3.-). Catalysed by 5'-nucleotidase: TQ33_0815; 5'/3'-nucleotidase: TQ33_1459; GMP/IMP 5'-nucleotidase: TQ33_0275.
3. From the substrate of step 1: AMP <=> Adenosine. AMP + H2O <=> Adenosine + Orthophosphate (R00183, EC 3.1.3.5). Catalysed by 5'-nucleotidase: TQ33_0815; 5'/3'-nucleotidase: TQ33_1459.
4. Adenosine <=> Inosine. Adenosine + H2O <=> Inosine + Ammonia (R01560, EC 3.5.4.4). Catalysed by purine-nucleoside/S-methyl-5'-thioadenosine phosphorylase / adenosine deaminase: TQ33_1228.
5. Inosine <=> Hypoxanthine. Inosine + Orthophosphate <=> Hypoxanthine + alpha-D-Ribose 1-phosphate (R01863, EC 2.4.2.1). Catalysed by purine-nucleoside/S-methyl-5'-thioadenosine phosphorylase / adenosine deaminase: TQ33_1228.
6. Hypoxanthine <=> Xanthine. Reaction R01768 or R01769. No gene is listed for this step.
7. Xanthine <=> Urate. Reaction R02103 or R02107. No gene is listed for this step.

Phenylalanine biosynthesis, chorismate => phenylpyruvate => phenylalanine (module M00024, partly present):
1. Chorismate <=> Prephenate (R01715, EC 5.4.99.5). Catalysed by chorismate mutase: TQ33_1182; chorismate mutase / prephenate dehydratase: TQ33_1187.
2. Prephenate <=> Phenylpyruvate. Prephenate <=> Phenylpyruvate + H2O + CO2 (R01373, EC 4.2.1.51). Catalysed by chorismate mutase / prephenate dehydratase: TQ33_1187.
3. Phenylpyruvate <=> L-Phenylalanine. L-Phenylalanine + 2-Oxoglutarate <=> Phenylpyruvate + L-Glutamate (R00694, EC 2.6.1.1, 2.6.1.9). Catalysed by aspartate aminotransferase: TQ33_1413; histidinol-phosphate aminotransferase: TQ33_1429, TQ33_1467.

Methionine degradation (module M00035, partly present):
1. L-Methionine <=> S-Adenosyl-L-methionine. Orthophosphate + Diphosphate + S-Adenosyl-L-methionine <=> ATP + L-Methionine + H2O (R00177, EC 2.5.1.6). Catalysed by S-adenosylmethionine synthetase: TQ33_2115.
2. S-Adenosyl-L-methionine <=> S-Adenosyl-L-homocysteine. S-Adenosyl-L-methionine + DNA cytosine <=> S-Adenosyl-L-homocysteine + 5-Methylcytosine in DNA (R04858, EC 2.1.1.37). Catalysed by DNA (cytosine-5)-methyltransferase 1: TQ33_0755.
3. S-Adenosyl-L-homocysteine <=> L-Homocysteine. S-Adenosyl-L-homocysteine + H2O <=> Adenosine + L-Homocysteine (R00192, EC 3.13.2.1). Catalysed by adenosylhomocysteinase: TQ33_1566, TQ33_2116.
4. L-Serine + L-Homocysteine <=> L-Cystathionine. Reaction R01290. No gene is listed for this step.

Polyamine biosynthesis, arginine => agmatine => putrescine => spermidine (module M00133, partly present):
1. L-Arginine <=> Agmatine. L-Arginine <=> Agmatine + CO2 (R00566, EC 4.1.1.19). Catalysed by arginine decarboxylase: TQ33_1002.
2. Agmatine <=> Putrescine. Reaction R01157. No gene is listed for this step.
3. New starting compound: S-Adenosyl-L-methionine <=> S-Adenosylmethioninamine. S-Adenosyl-L-methionine + H+ <=> S-Adenosylmethioninamine + CO2 (R00178, EC 4.1.1.50). Catalysed by S-adenosylmethionine decarboxylase: TQ33_1004.
4. S-Adenosylmethioninamine + Putrescine <=> Spermidine. S-Adenosylmethioninamine + Putrescine <=> 5'-Methylthioadenosine + Spermidine (R01920, EC 2.5.1.16). Catalysed by spermidine synthase: TQ33_0691, TQ33_1003.

C1-unit interconversion, prokaryotes (module M00140, partly present):
1. Tetrahydrofolate <=> 5,10-Methylenetetrahydrofolate. 5,10-Methylenetetrahydrofolate + Glycine + H2O <=> Tetrahydrofolate + L-Serine (R00945, EC 2.1.2.1). Catalysed by glycine hydroxymethyltransferase: TQ33_1894.
2. 5,10-Methylenetetrahydrofolate <=> 5,10-Methenyltetrahydrofolate. 5,10-Methylenetetrahydrofolate + NADP+ <=> 5,10-Methenyltetrahydrofolate + NADPH (R01220, EC 1.5.1.5). Catalysed by methylenetetrahydrofolate dehydrogenase (NADP+) / methenyltetrahydrofolate cyclohydrolase: TQ33_0582.
3. 5,10-Methenyltetrahydrofolate <=> 10-Formyltetrahydrofolate. 5,10-Methenyltetrahydrofolate + H2O <=> 10-Formyltetrahydrofolate + H+ (R01655, EC 3.5.4.9). Catalysed by methylenetetrahydrofolate dehydrogenase (NADP+) / methenyltetrahydrofolate cyclohydrolase: TQ33_0582.
4. 10-Formyltetrahydrofolate <=> Tetrahydrofolate. Reaction R00943. No gene is listed for this step.

Pantothenate biosynthesis, valine/L-aspartate => pantothenate (module M00119, partly present):
1. L-Valine <=> 3-Methyl-2-oxobutanoic acid. Reaction R01214 (TQ33_0231), as in step 5 of module M00019.
2. 3-Methyl-2-oxobutanoic acid <=> 2-Dehydropantoate. 5,10-Methylenetetrahydrofolate + 3-Methyl-2-oxobutanoic acid + H2O <=> Tetrahydrofolate + 2-Dehydropantoate (R01226, EC 2.1.2.11). Catalysed by 3-methyl-2-oxobutanoate hydroxymethyltransferase: TQ33_2009.
3. 2-Dehydropantoate <=> (R)-Pantoate. Reaction R02472. No gene is listed for this step.
4. New starting compound: L-Aspartate <=> beta-Alanine. Reaction R00489. No gene is listed for this step.
5. (R)-Pantoate + beta-Alanine <=> Pantothenate. ATP + (R)-Pantoate + beta-Alanine <=> AMP + Diphosphate + Pantothenate (R02473, EC 6.3.2.1). Catalysed by pantoate--beta-alanine ligase: TQ33_2010.

Isoleucine biosynthesis, pyruvate => 2-oxobutanoate (module M00535, partly present):
1. Pyruvate <=> (R)-2-Methylmalate. Reaction R07399. No gene is listed for this step.
2. (R)-2-Methylmalate <=> 2-Methylmaleate. (R)-2-Methylmalate <=> 2-Methylmaleate + H2O (R03896, EC 4.2.1.35). Catalysed by 3-isopropylmalate/(R)-2-methylmalate dehydratase large subunit: TQ33_0798; 3-isopropylmalate/(R)-2-methylmalate dehydratase small subunit: TQ33_0799.
3. 2-Methylmaleate <=> D-erythro-3-Methylmalate. 2-Methylmaleate + H2O <=> D-erythro-3-Methylmalate (R03898, EC 4.2.1.35). Catalysed by 3-isopropylmalate/(R)-2-methylmalate dehydratase large subunit: TQ33_0798; 3-isopropylmalate/(R)-2-methylmalate dehydratase small subunit: TQ33_0799.
4. D-erythro-3-Methylmalate <=> 2-Oxobutanoate. 2-Oxobutanoate + CO2 + NADH + H+ <=> D-erythro-3-Methylmalate + NAD+ (R00994, EC 1.1.1.85). Catalysed by 3-isopropylmalate dehydrogenase: TQ33_0801.

Thiamine salvage pathway, HMP/HET => TMP (module M00899, partly present):
1. 5-(2-Hydroxyethyl)-4-methylthiazole <=> 4-Methyl-5-(2-phosphooxyethyl)thiazole. Reaction R04448. No gene is listed for this step.
2. New starting compound: 4-Amino-5-hydroxymethyl-2-methylpyrimidine <=> 4-Amino-2-methyl-5-(phosphooxymethyl)pyrimidine. ATP + 4-Amino-5-hydroxymethyl-2-methylpyrimidine <=> ADP + 4-Amino-2-methyl-5-(phosphooxymethyl)pyrimidine (R03471, EC 2.7.1.49). Catalysed by hydroxymethylpyrimidine kinase / phosphomethylpyrimidine kinase / thiamine-phosphate diphosphorylase: TQ33_0040.
3. 4-Amino-2-methyl-5-(phosphooxymethyl)pyrimidine <=> 4-Amino-5-hydroxymethyl-2-methylpyrimidine diphosphate. Reaction R04509 (TQ33_0040), as in step 7 of module M00127.
4. 4-Amino-5-hydroxymethyl-2-methylpyrimidine diphosphate + 4-Methyl-5-(2-phosphooxyethyl)thiazole <=> Thiamin monophosphate. 4-Amino-5-hydroxymethyl-2-methylpyrimidine diphosphate + 4-Methyl-5-(2-phosphooxyethyl)thiazole <=> Diphosphate + Thiamin monophosphate (R03223, EC 2.5.1.3). Catalysed by hydroxymethylpyrimidine kinase / phosphomethylpyrimidine kinase / thiamine-phosphate diphosphorylase: TQ33_0040.

CMP-Pse5Ac7Ac biosynthesis, UDP-GlcNAc => CMP-Pse5Ac7Ac (module M01007, partly present):
1. UDP-N-acetyl-alpha-D-glucosamine <=> UDP-2-acetamido-2,6-dideoxy-beta-L-arabino-hexos-4-ulose. UDP-N-acetyl-alpha-D-glucosamine <=> UDP-2-acetamido-2,6-dideoxy-beta-L-arabino-hexos-4-ulose + H2O (R09697, EC 4.2.1.115). Catalysed by UDP-N-acetylglucosamine 4,6-dehydratase: TQ33_1405.
2. UDP-2-acetamido-2,6-dideoxy-beta-L-arabino-hexos-4-ulose <=> UDP-4-amino-4,6-dideoxy-N-acetyl-beta-L-altrosamine. Reaction R09825. No gene is listed for this step.
3. UDP-4-amino-4,6-dideoxy-N-acetyl-beta-L-altrosamine <=> UDP-2,4-bis(acetamido)-2,4,6-trideoxy-beta-L-altropyranose. Reaction R09842. No gene is listed for this step.
4. UDP-2,4-bis(acetamido)-2,4,6-trideoxy-beta-L-altropyranose <=> 2,4-Bis(acetamido)-2,4,6-trideoxy-beta-L-altropyranose. UDP-2,4-bis(acetamido)-2,4,6-trideoxy-beta-L-altropyranose + H2O <=> 2,4-Bis(acetamido)-2,4,6-trideoxy-beta-L-altropyranose + UDP (R09834, EC 3.6.1.57). Catalysed by UDP-2,4-diacetamido-2,4,6-trideoxy-beta-L-altropyranose hydrolase: TQ33_1402.
5. 2,4-Bis(acetamido)-2,4,6-trideoxy-beta-L-altropyranose <=> Pseudaminic acid. Reaction R09841. No gene is listed for this step.
6. Pseudaminic acid <=> CMP-pseudaminic acid. Pseudaminic acid + CTP <=> CMP-pseudaminic acid + Diphosphate (R09843, EC 2.7.7.81). Catalysed by pseudaminic acid cytidylyltransferase: TQ33_1403.

UDP-MurNAc biosynthesis, anhMurNAc => UDP-MurNAc (module M00996, partly present):
1. 1,6-Anhydro-N-acetyl-beta-muramate <=> N-Acetylmuramic acid 6-phosphate. ATP + 1,6-Anhydro-N-acetyl-beta-muramate + H2O <=> ADP + N-Acetylmuramic acid 6-phosphate (R12755, EC 2.7.1.170). Catalysed by anhydro-N-acetylmuramic acid kinase: TQ33_1963.
2. N-Acetylmuramic acid 6-phosphate <=> N-Acetylmuramate. N-Acetylmuramic acid 6-phosphate + H2O <=> N-Acetylmuramate + Orthophosphate (R11785, EC 3.1.3.105). Catalysed by N-acetyl-D-muramate 6-phosphate phosphatase: TQ33_1435.
3. N-Acetylmuramate <=> N-Acetylmuramic acid alpha-1-phosphate. N-Acetylmuramate + ATP <=> N-Acetylmuramic acid alpha-1-phosphate + ADP (R11024, EC 2.7.1.221). Catalysed by N-acetylmuramate 1-kinase: TQ33_0383.
4. N-Acetylmuramic acid alpha-1-phosphate <=> UDP-N-acetylmuramate. Reaction R11025. No gene is listed for this step.

C10-C20 isoprenoid biosynthesis, bacteria (module M00364, partly present):
1. Dimethylallyl diphosphate + Isopentenyl diphosphate <=> Geranyl diphosphate. Dimethylallyl diphosphate + Isopentenyl diphosphate <=> Diphosphate + Geranyl diphosphate (R01658, EC 2.5.1.1). Catalysed by farnesyl diphosphate synthase: TQ33_1884.
2. Geranyl diphosphate + Isopentenyl diphosphate <=> trans,trans-Farnesyl diphosphate. Geranyl diphosphate + Isopentenyl diphosphate <=> Diphosphate + trans,trans-Farnesyl diphosphate (R02003, EC 2.5.1.10). Catalysed by farnesyl diphosphate synthase: TQ33_1884.
3. trans,trans-Farnesyl diphosphate + Isopentenyl diphosphate <=> Geranylgeranyl diphosphate. Reaction R02061. No gene is listed for this step.

UDP-Glc biosynthesis, Glc => UDP-Glc (module M00549, partly present):
1. alpha-D-Glucose <=> alpha-D-Glucose 6-phosphate. Reaction R01786 or R02189. No gene is listed for this step.
2. alpha-D-Glucose 6-phosphate <=> D-Glucose 1-phosphate. D-Glucose 1-phosphate <=> alpha-D-Glucose 6-phosphate (R00959, EC 5.4.2.2). Catalysed by phosphomannomutase / phosphoglucomutase: TQ33_0374.
3. D-Glucose 1-phosphate <=> UDP-glucose. UTP + D-Glucose 1-phosphate <=> Diphosphate + UDP-glucose (R00289, EC 2.7.7.9). Catalysed by UTP--glucose-1-phosphate uridylyltransferase: TQ33_1393.

Guanine ribonucleotide degradation, GMP => Urate (module M00959, partly present):
1. GMP <=> Guanosine. GMP + H2O <=> Guanosine + Orthophosphate (R01227, EC 3.1.3.5, 3.1.3.-). Catalysed by 5'-nucleotidase: TQ33_0815; 5'/3'-nucleotidase: TQ33_1459; GMP/IMP 5'-nucleotidase: TQ33_0275.
2. Guanosine <=> Guanine. Guanosine + Orthophosphate <=> Guanine + alpha-D-Ribose 1-phosphate (R02147, EC 2.4.2.1). Catalysed by purine-nucleoside/S-methyl-5'-thioadenosine phosphorylase / adenosine deaminase: TQ33_1228.
3. Guanine <=> Xanthine. Reaction R01676. No gene is listed for this step.
4. Xanthine <=> Urate. Reaction R02103 or R02107. No gene is listed for this step.

GDP-DDmanHep biosynthesis, sedoheptulose-7P => GDP-DDmanHep (module M01028, partly present):
1. Sedoheptulose 7-phosphate <=> D-glycero-alpha-D-manno-Heptose 7-phosphate (R09769, EC 5.3.1.28). Catalysed by D-sedoheptulose 7-phosphate isomerase: TQ33_1716.
2. D-glycero-alpha-D-manno-Heptose 7-phosphate <=> D-glycero-alpha-D-manno-Heptose 1,7-bisphosphate. Reaction R09770. No gene is listed for this step.
3. D-glycero-alpha-D-manno-Heptose 1,7-bisphosphate <=> D-glycero-alpha-D-manno-Heptose 1-phosphate. D-glycero-alpha-D-manno-Heptose 1,7-bisphosphate + H2O <=> D-glycero-alpha-D-manno-Heptose 1-phosphate + Orthophosphate (R09771, EC 3.1.3.83). Catalysed by D-glycero-D-manno-heptose 1,7-bisphosphate phosphatase: TQ33_2179.
4. D-glycero-alpha-D-manno-Heptose 1-phosphate <=> GDP-D-glycero-alpha-D-manno-heptose. Reaction R09772. No gene is listed for this step.

Further reactions:
3-Oxopropanoate <=> 3-Hydroxypropanoate. 3-Hydroxypropanoate + NADP+ <=> 3-Oxopropanoate + NADPH + H+ (R09289, EC 1.1.1.-). Catalysed by 3-hydroxypropanoate dehydrogenase: TQ33_0490; 3-hydroxy acid dehydrogenase / malonic semialdehyde reductase: TQ33_0165.
3-Hydroxypropionyl-CoA <=> Propenoyl-CoA. 3-Hydroxypropionyl-CoA <=> Propenoyl-CoA + H2O (R03045, EC 4.2.1.17). Catalysed by 3-hydroxyacyl-CoA dehydrogenase / enoyl-CoA hydratase / 3-hydroxybutyryl-CoA epimerase: TQ33_0560; 3-hydroxyacyl-CoA dehydrogenase / enoyl-CoA hydratase / 3-hydroxybutyryl-CoA epimerase / enoyl-CoA isomerase: TQ33_0012.
Propenoyl-CoA <=> Propanoyl-CoA. Propanoyl-CoA + NADP+ <=> Propenoyl-CoA + NADPH + H+ (R00919, EC 1.3.1.-). Catalysed by acrylyl-CoA reductase (NADPH): TQ33_1653.
L-erythro-3-Methylmalyl-CoA <=> 2-Methylfumaryl-CoA. L-erythro-3-Methylmalyl-CoA <=> 2-Methylfumaryl-CoA + H2O (R05076, EC 4.2.1.148). Catalysed by 2-methylfumaryl-CoA hydratase: TQ33_0883.
7,9,12-Octaketide intermediate 3 <=> Octaketide bicyclic intermediate. 7,9,12-Octaketide intermediate 3 <=> Octaketide bicyclic intermediate + H2O (R09305, EC 4.-.-.-). Catalysed by cyclase: TQ33_1801.
2-Hydroxymuconate semialdehyde <=> 2-Hydroxymuconate. 2-Hydroxymuconate semialdehyde + NAD+ + H2O <=> 2-Hydroxymuconate + NADH + H+ (R02762, EC 1.2.1.85). Catalysed by aminomuconate-semialdehyde/2-hydroxymuconate-6-semialdehyde dehydrogenase: TQ33_1983.
2-Hydroxy-2,4-pentadienoate <=> 4-Hydroxy-2-oxopentanoate. 2-Hydroxy-2,4-pentadienoate + H2O <=> 4-Hydroxy-2-oxopentanoate (R02601, EC 4.2.1.80). Catalysed by 2-keto-4-pentenoate hydratase: TQ33_0085.
2-Hydroxy-5-methyl-cis,cis-muconic semialdehyde <=> 2-Hydroxy-5-methyl-cis,cis-muconate. 2-Hydroxy-5-methyl-cis,cis-muconic semialdehyde + NAD+ + H2O <=> 2-Hydroxy-5-methyl-cis,cis-muconate + NADH + H+ (R05353, EC 1.2.1.85). Catalysed by aminomuconate-semialdehyde/2-hydroxymuconate-6-semialdehyde dehydrogenase: TQ33_1983.
3-Oxo-OPC8-CoA <=> OPC6-CoA. OPC6-CoA + Acetyl-CoA <=> CoA + 3-Oxo-OPC8-CoA (R07891, EC 2.3.1.16). Catalysed by acetyl-CoA acyltransferase: TQ33_0013, TQ33_0559.
3-Oxo-OPC6-CoA <=> OPC4-CoA. OPC4-CoA + Acetyl-CoA <=> CoA + 3-Oxo-OPC6-CoA (R07895, EC 2.3.1.16). Catalysed by acetyl-CoA acyltransferase: TQ33_0013, TQ33_0559.
3-Oxo-OPC4-CoA <=> (+)-7-Isojasmonic acid CoA. (+)-7-Isojasmonic acid CoA + Acetyl-CoA <=> CoA + 3-Oxo-OPC4-CoA (R07899, EC 2.3.1.16). Catalysed by acetyl-CoA acyltransferase: TQ33_0013, TQ33_0559.
Pyruvate <=> Phosphoenolpyruvate. ATP + Pyruvate + H2O <=> AMP + Phosphoenolpyruvate + Orthophosphate (R00199, EC 2.7.9.2). Catalysed by pyruvate, water dikinase: TQ33_1146.
2-Oxoglutarate <=> L-Glutamate. L-Glutamate + NADP+ + H2O <=> 2-Oxoglutarate + Ammonia + NADPH + H+ (R00248, EC 1.4.1.4). Catalysed by glutamate dehydrogenase (NADP+): TQ33_0484.
5'-Methylthioadenosine <=> S-Methyl-5-thio-D-ribose 1-phosphate. 5'-Methylthioadenosine + Orthophosphate <=> Adenine + S-Methyl-5-thio-D-ribose 1-phosphate (R01402, EC 2.4.2.28). Catalysed by purine-nucleoside/S-methyl-5'-thioadenosine phosphorylase / adenosine deaminase: TQ33_1228.
trans-Anhydromevalonate 5-phosphate <=> Isopentenyl phosphate. trans-Anhydromevalonate 5-phosphate <=> Isopentenyl phosphate + CO2 (R12895, EC 4.1.1.126). Catalysed by flavin prenyltransferase: TQ33_1785.
5-Oxopentanoate <=> Glutarate. 5-Oxopentanoate + NAD+ + H2O <=> Glutarate + NADH + H+ (R02401, EC 1.2.1.20). Catalysed by succinate-semialdehyde dehydrogenase / glutarate-semialdehyde dehydrogenase: TQ33_1098.
Glutaryl-CoA <=> Crotonoyl-CoA. Glutaryl-CoA + Electron-transferring flavoprotein <=> Crotonoyl-CoA + Reduced electron-transferring flavoprotein + CO2 (R02488, EC 1.3.8.6). Catalysed by glutaryl-CoA dehydrogenase: TQ33_1065.
1,4-Dihydroxy-2-naphthoyl-CoA <=> 1,4-Dihydroxy-2-naphthoate. 1,4-Dihydroxy-2-naphthoyl-CoA + H2O <=> 1,4-Dihydroxy-2-naphthoate + CoA (R07262, EC 3.1.2.28). Catalysed by 1,4-dihydroxy-2-naphthoyl-CoA hydrolase: TQ33_0145.
L-2-Aminoadipate 6-semialdehyde <=> L-2-Aminoadipate (R13037). Catalysed by L-aminoadipate-semialdehyde dehydrogenase: TQ33_1007.
Hydroxypyruvate <=> D-Glycerate. D-Glycerate + NAD+ <=> Hydroxypyruvate + NADH + H+ (R01388, EC 1.1.1.29). Catalysed by glycerate dehydrogenase: TQ33_0084.
alpha-D-Glucose 6-phosphate <=> beta-D-Glucose 6-phosphate (R02739, EC 5.3.1.9). Catalysed by glucose-6-phosphate isomerase: TQ33_1392.
2-Phosphoglycolate <=> Glycolate. 2-Phosphoglycolate + H2O <=> Glycolate + Orthophosphate (R01334, EC 3.1.3.18). Catalysed by phosphoglycolate phosphatase: TQ33_0059, TQ33_1037.
Demethylmenaquinol <=> Menaquinol. Demethylmenaquinol + S-Adenosyl-L-methionine <=> Menaquinol + S-Adenosyl-L-homocysteine (R09736, EC 2.1.1.163). Catalysed by demethylmenaquinone methyltransferase / 2-methoxy-6-polyprenyl-1,4-benzoquinol methylase: TQ33_0334.
UDP-glucose <=> UDP-glucuronate. UDP-glucose + H2O + 2 NAD+ <=> UDP-glucuronate + 2 NADH + 2 H+ (R00286, EC 1.1.1.22). Catalysed by UDPglucose 6-dehydrogenase: TQ33_1391, TQ33_1397.
Cob(II)yrinate a,c diamide <=> Adenosyl cobyrinate a,c diamide. 2 ATP + 2 Cob(II)yrinate a,c diamide + [Reduced NADPH---hemoprotein reductase] <=> 2 Triphosphate + 2 Adenosyl cobyrinate a,c diamide + [Oxidized NADPH---hemoprotein reductase] (R12184, EC 2.5.1.17). Catalysed by cob(I)alamin adenosyltransferase: TQ33_0772.
5-Carboxy-2-pentenoyl-CoA <=> (3S)-3-Hydroxyadipyl-CoA. 5-Carboxy-2-pentenoyl-CoA + H2O <=> (3S)-3-Hydroxyadipyl-CoA (R06942, EC 4.2.1.17). Catalysed by 3-hydroxyacyl-CoA dehydrogenase / enoyl-CoA hydratase / 3-hydroxybutyryl-CoA epimerase: TQ33_0560; 3-hydroxyacyl-CoA dehydrogenase / enoyl-CoA hydratase / 3-hydroxybutyryl-CoA epimerase / enoyl-CoA isomerase: TQ33_0012.
(3S)-3-Hydroxyadipyl-CoA <=> 3-Oxoadipyl-CoA. (3S)-3-Hydroxyadipyl-CoA + NAD+ <=> 3-Oxoadipyl-CoA + NADH + H+ (R06941, EC 1.1.1.35). Catalysed by 3-hydroxyacyl-CoA dehydrogenase / enoyl-CoA hydratase / 3-hydroxybutyryl-CoA epimerase: TQ33_0560; 3-hydroxyacyl-CoA dehydrogenase / enoyl-CoA hydratase / 3-hydroxybutyryl-CoA epimerase / enoyl-CoA isomerase: TQ33_0012.
3-Oxoadipyl-CoA <=> Succinyl-CoA. Succinyl-CoA + Acetyl-CoA <=> CoA + 3-Oxoadipyl-CoA (R00829, EC 2.3.1.16). Catalysed by acetyl-CoA acyltransferase: TQ33_0013, TQ33_0559.
Glycine <=> Iminoglycine. Glycine + Oxygen <=> Iminoglycine + Hydrogen peroxide (R07463, EC 1.4.3.19). Catalysed by glycine oxidase: TQ33_0037.
Oxaloacetate <=> Phosphoenolpyruvate. ATP + Oxaloacetate <=> ADP + Phosphoenolpyruvate + CO2 (R00341, EC 4.1.1.49). Catalysed by phosphoenolpyruvate carboxykinase (ATP): TQ33_1351.
D-Mannose 6-phosphate <=> D-Mannose 1-phosphate (R01818, EC 5.4.2.8). Catalysed by phosphomannomutase: TQ33_1390; phosphomannomutase / phosphoglucomutase: TQ33_0374.
Oxaloacetate <=> L-Aspartate. L-Aspartate + 2-Oxoglutarate <=> Oxaloacetate + L-Glutamate (R00355, EC 2.6.1.1). Catalysed by aspartate aminotransferase: TQ33_1413.
Anthraniloyl-CoA <=> 2-Methylquinolin-4-ol. Anthraniloyl-CoA + 2 Malonyl-CoA <=> 2-Methylquinolin-4-ol + 3 CO2 + 3 CoA (R12049, EC 2.3.1.-). Catalysed by acyl carrier protein: TQ33_0115, TQ33_1049, TQ33_2213, TQ33_2214.
Indoleglycerol phosphate <=> Indole. Indoleglycerol phosphate <=> Indole + D-Glyceraldehyde 3-phosphate (R02340, EC 4.2.1.20). Catalysed by tryptophan synthase alpha chain: TQ33_1320; tryptophan synthase beta chain: TQ33_1321.
Acetate <=> Acetyl-CoA. ATP + Acetate + CoA <=> AMP + Diphosphate + Acetyl-CoA (R00235, EC 6.2.1.1). Catalysed by acetyl-CoA synthetase: TQ33_0881, TQ33_2011.
5,10-Methylenetetrahydrofolate <=> 5-Methyltetrahydrofolate. 5-Methyltetrahydrofolate + NAD+ <=> 5,10-Methylenetetrahydrofolate + NADH + H+ (R07168, EC 1.5.1.54). Catalysed by methylenetetrahydrofolate reductase (NADH): TQ33_1293.
Thiamin monophosphate <=> Thiamine. Thiamin monophosphate + H2O <=> Thiamine + Orthophosphate (R02135, EC 3.1.3.1, 3.1.3.100). Catalysed by alkaline phosphatase: TQ33_1278, TQ33_1279; ribosome biogenesis GTPase / thiamine phosphate phosphatase: TQ33_1858.
3-Ureidopropionate <=> beta-Alanine. 3-Ureidopropionate + H2O <=> beta-Alanine + CO2 + Ammonia (R00905, EC 3.5.1.6). Catalysed by beta-ureidopropionase / N-carbamoyl-L-amino-acid hydrolase: TQ33_0500.
(R)-3-Ureidoisobutyrate <=> (R)-3-Amino-2-methylpropanoate. (R)-3-Ureidoisobutyrate + H2O <=> (R)-3-Amino-2-methylpropanoate + CO2 + Ammonia (R04666, EC 3.5.1.6). Catalysed by beta-ureidopropionase / N-carbamoyl-L-amino-acid hydrolase: TQ33_0500.
L-Cystathionine <=> L-Cysteine. L-Cystathionine + H2O <=> L-Cysteine + Ammonia + 2-Oxobutanoate (R01001, EC 4.4.1.1). Catalysed by cystathionine gamma-lyase: TQ33_0690.
Ammonia <=> L-Glutamine. ATP + L-Glutamate + Ammonia <=> ADP + Orthophosphate + L-Glutamine (R00253, EC 6.3.1.2). Catalysed by glutamine synthetase: TQ33_0306.
(2R)-3-Sulfolactate <=> 3-Sulfopyruvate. (2R)-3-Sulfolactate + NAD+ <=> 3-Sulfopyruvate + NADH + H+ (R07136, EC 1.1.1.37). Catalysed by malate dehydrogenase: TQ33_0150.
N-Acetylornithine <=> L-Ornithine. N-Acetylornithine + H2O <=> Acetate + L-Ornithine (R00669, EC 3.5.1.16). Catalysed by acetylornithine deacetylase: TQ33_1835.
Propanoyl-CoA <=> Propenoyl-CoA. Electron-transferring flavoprotein + Propanoyl-CoA <=> Reduced electron-transferring flavoprotein + Propenoyl-CoA (R04432, EC 1.3.8.1). Catalysed by butyryl-CoA dehydrogenase: TQ33_1249.
4'-Dephosphorylated 1-PEtN-KDO-lipid A <=> H. pylori KDO-lipid A. 4'-Dephosphorylated 1-PEtN-KDO-lipid A + H2O <=> H. pylori KDO-lipid A + (R)-3-(Tetradecanoyloxy)hexadecanoic acid (R12204, EC 3.1.1.-). Catalysed by lipid A 3-O-deacylase: TQ33_1871.
L-Serine <=> Pyruvate. L-Serine <=> Pyruvate + Ammonia (R00220, EC 4.3.1.17). Catalysed by L-serine dehydratase: TQ33_0825.
8-Amino-7-(carboxyamino)nonanoate <=> Dethiobiotin. 8-Amino-7-(carboxyamino)nonanoate + ATP <=> Dethiobiotin + ADP + Orthophosphate (R12934, EC 6.3.3.3). Catalysed by dethiobiotin synthetase: TQ33_0447.
CDP-4-dehydro-6-deoxy-D-glucose <=> CDP-4-dehydro-3,6-dideoxy-D-glucose. CDP-4-dehydro-3,6-dideoxy-D-glucose + NAD+ + H2O <=> CDP-4-dehydro-6-deoxy-D-glucose + NADH + H+ (R03391, EC 1.17.1.1). Catalysed by CDP-4-dehydro-6-deoxyglucose reductase, E3: TQ33_2230.
CDP-4-dehydro-6-deoxy-D-glucose <=> CDP-4-dehydro-3,6-dideoxy-D-glucose. CDP-4-dehydro-3,6-dideoxy-D-glucose + NADP+ + H2O <=> CDP-4-dehydro-6-deoxy-D-glucose + NADPH + H+ (R03392, EC 1.17.1.1). Catalysed by CDP-4-dehydro-6-deoxyglucose reductase, E3: TQ33_2230.
L-Histidine <=> Hercynine. L-Histidine + 3 S-Adenosyl-L-methionine + H+ <=> Hercynine + 3 S-Adenosyl-L-homocysteine (R01169, EC 2.1.1.44). Catalysed by L-histidine Nalpha-methyltransferase: TQ33_1283.
1D-myo-Inositol 3-phosphate <=> myo-Inositol. 1D-myo-Inositol 3-phosphate + H2O <=> myo-Inositol + Orthophosphate (R01187, EC 3.1.3.25). Catalysed by myo-inositol-1(or 4)-monophosphatase: TQ33_0937.
